One subsystem of iCHO_K1_used (KontoravdiLab/Bilevel-strain-design), a genome-scale metabolic model of an organism or community that the file does not name: 3 reactions and 2 genes.

reaction | equation | compartment | EC | gene rule | PMID
carnitine O-acetyltransferase | Acetyl-CoA + L-Carnitine <-> CoA + O-acetylcarnitine | cytosol | 2.3.1.7 | 100762198 | -
C8:0 acylcarnitine transport to mitochondria | octanoyl carnitine [cytosol] -> octanoyl carnitine [mitochondrion] | several | - | 100765000 | -
Malonyl carnitine transport into mitochondria | Malonyl-Carnitin [cytosol] -> Malonyl-Carnitin [mitochondrion] | several | - | 100765000 | -

Genes: 100762198, 100765000

Subsystem: CARNITINE SHUTTLE